A KEGG organism pathway
Organism: Lacinutrix sp. WUR7 (Prokaryotes > Bacteria > Bacteroidota > Lacinutrix)
Projected from a reference pathway through KEGG orthologs, so not all of it need apply to this organism.
Only part of this genome's gene assignments is listed here.

## Reactions
3-Cyano-L-alanine => gamma-Glutamyl-beta-cyanoalanine. 3-Cyano-L-alanine + L-Glutamate <=> gamma-Glutamyl-beta-cyanoalanine + H2O (R03970, EC 2.3.2.2). Catalysed by gamma-glutamyltranspeptidase / glutathione hydrolase: ggt (FG167_15955).
3-Aminopropiononitrile => gamma-Glutamyl-beta-aminopropiononitrile. 3-Aminopropiononitrile + L-Glutamate <=> gamma-Glutamyl-beta-aminopropiononitrile + H2O (R03971, EC 2.3.2.2). Catalysed by gamma-glutamyltranspeptidase / glutathione hydrolase: ggt.

This pathway is Cyanoamino acid metabolism - Lacinutrix sp. WUR7.
KEGG pathway lacw00460
Class: Metabolism > Metabolism of other amino acids
